Nucleotide metabolism - Rhizobium jaguaris
KEGG pathway rjg01232
Organism: Rhizobium jaguaris (Prokaryotes > Bacteria > Alphaproteobacteria > Rhizobium)
Derived from the reference map by orthology, which does not show that the pathway is active here.
Class: Pathway map

[Guanine ribonucleotide biosynthesis, IMP => GDP,GTP (module M00050, complete in this genome)]
1) IMP => Xanthosine 5'-phosphate. IMP + NAD+ + H2O <=> Xanthosine 5'-phosphate + NADH + H+ (R01130, EC 1.1.1.205). Catalysed by IMP dehydrogenase: guaB (CCGE525_04650).
2) Xanthosine 5'-phosphate => GMP. ATP + Xanthosine 5'-phosphate + Ammonia <=> AMP + Diphosphate + GMP (R01230, EC 6.3.5.2). Catalysed by GMP synthase (glutamine-hydrolysing): CCGE525_01835, CCGE525_02350, CCGE525_19935. Alternatively: ATP + Xanthosine 5'-phosphate + L-Glutamine + H2O <=> AMP + Diphosphate + GMP + L-Glutamate (R01231, EC 6.3.5.2). Catalysed by GMP synthase (glutamine-hydrolysing): CCGE525_01835, CCGE525_02350, CCGE525_19935.
3) GMP <=> GDP. ATP + GMP <=> ADP + GDP (R00332, EC 2.7.4.8). Catalysed by guanylate kinase: CCGE525_07360.
4) GDP <=> GTP. ATP + GDP <=> ADP + GTP (R00330, EC 2.7.4.6). Catalysed by nucleoside-diphosphate kinase: CCGE525_07470.

[Pyrimidine ribonucleotide biosynthesis, UMP => UDP/UTP,CDP/CTP (module M00052, complete in this genome)]
1) UMP <=> UDP. ATP + UMP <=> ADP + UDP (R00158, EC 2.7.4.22). Catalysed by uridylate kinase: CCGE525_09775.
2) UDP <=> UTP. ATP + UDP <=> ADP + UTP (R00156, EC 2.7.4.6). Catalysed by nucleoside-diphosphate kinase: CCGE525_07470.
3) UTP => CTP. ATP + UTP + Ammonia <=> ADP + Orthophosphate + CTP (R00571, EC 6.3.4.2). Catalysed by CTP synthase: CCGE525_10655. Alternatively: ATP + UTP + L-Glutamine + H2O <=> ADP + Orthophosphate + CTP + L-Glutamate (R00573, EC 6.3.4.2). Catalysed by CTP synthase: CCGE525_10655.
4) CTP <=> CDP. ATP + CDP <=> ADP + CTP (R00570, EC 2.7.4.6). Catalysed by nucleoside-diphosphate kinase: CCGE525_07470.

[Adenine ribonucleotide degradation, AMP => Urate (module M00958, complete in this genome)]
1) AMP => IMP. Reaction R00181. No gene is listed for this step.
2) IMP => Inosine. IMP + H2O <=> Inosine + Orthophosphate (R01126, EC 3.1.3.5). Catalysed by 5'/3'-nucleotidase: surE (CCGE525_09360); 5'-nucleotidase / UDP-sugar diphosphatase: CCGE525_17465.
3) From the substrate of step 1: AMP => Adenosine. AMP + H2O <=> Adenosine + Orthophosphate (R00183, EC 3.1.3.5). Catalysed by 5'/3'-nucleotidase: surE; 5'-nucleotidase / UDP-sugar diphosphatase: CCGE525_17465.
4) Adenosine => Inosine. Adenosine + H2O <=> Inosine + Ammonia (R01560, EC 3.5.4.4). Catalysed by adenosine deaminase: CCGE525_01545; purine-nucleoside/S-methyl-5'-thioadenosine phosphorylase / adenosine deaminase: pgeF (CCGE525_13840).
5) Inosine <=> Hypoxanthine. Inosine + Orthophosphate <=> Hypoxanthine + alpha-D-Ribose 1-phosphate (R01863, EC 2.4.2.1). Catalysed by purine-nucleoside phosphorylase: CCGE525_01520; purine-nucleoside/S-methyl-5'-thioadenosine phosphorylase / adenosine deaminase: pgeF.
6) Hypoxanthine => Xanthine. Hypoxanthine + NAD+ + H2O <=> Xanthine + NADH + H+ (R01768, EC 1.17.1.4). Catalysed by xanthine dehydrogenase YagR molybdenum-binding subunit: CCGE525_24240, CCGE525_28990; xanthine dehydrogenase YagS FAD-binding subunit: CCGE525_24235, CCGE525_28995; xanthine dehydrogenase small subunit: xdhA (CCGE525_14450); xanthine dehydrogenase large subunit: xdhB (CCGE525_14455); xanthine dehydrogenase YagT iron-sulfur-binding subunit: CCGE525_24230, CCGE525_29000.
7) Xanthine => Urate. Xanthine + NAD+ + H2O <=> Urate + NADH + H+ (R02103, EC 1.17.1.4). Catalysed by xanthine dehydrogenase YagR molybdenum-binding subunit: CCGE525_24240, CCGE525_28990; xanthine dehydrogenase YagS FAD-binding subunit: CCGE525_24235, CCGE525_28995; xanthine dehydrogenase small subunit: xdhA; xanthine dehydrogenase large subunit: xdhB; xanthine dehydrogenase YagT iron-sulfur-binding subunit: CCGE525_24230, CCGE525_29000.

[Adenine ribonucleotide biosynthesis, IMP => ADP,ATP (module M00049, complete in this genome)]
1) IMP => N6-(1,2-Dicarboxyethyl)-AMP. GTP + IMP + L-Aspartate <=> GDP + Orthophosphate + N6-(1,2-Dicarboxyethyl)-AMP (R01135, EC 6.3.4.4). Catalysed by adenylosuccinate synthase: CCGE525_16115.
2) N6-(1,2-Dicarboxyethyl)-AMP => AMP. N6-(1,2-Dicarboxyethyl)-AMP <=> Fumarate + AMP (R01083, EC 4.3.2.2). Catalysed by adenylosuccinate lyase: CCGE525_11110.
3) AMP <=> ADP. ATP + AMP <=> 2 ADP (R00127, EC 2.7.4.3). Catalysed by adenylate kinase: CCGE525_08790, CCGE525_35455.
4) ADP <=> ATP. ATP + NDP <=> ADP + Nucleoside triphosphate (R00331, EC 2.7.4.6). Catalysed by nucleoside-diphosphate kinase: CCGE525_07470.

[Guanine ribonucleotide degradation, GMP => Urate (module M00959, complete in this genome)]
1) GMP => Guanosine. GMP + H2O <=> Guanosine + Orthophosphate (R01227, EC 3.1.3.5). Catalysed by 5'/3'-nucleotidase: surE; 5'-nucleotidase / UDP-sugar diphosphatase: CCGE525_17465.
2) Guanosine <=> Guanine. Guanosine + Orthophosphate <=> Guanine + alpha-D-Ribose 1-phosphate (R02147, EC 2.4.2.1). Catalysed by purine-nucleoside phosphorylase: CCGE525_01520; purine-nucleoside/S-methyl-5'-thioadenosine phosphorylase / adenosine deaminase: pgeF.
3) Guanine => Xanthine. Guanine + H2O <=> Xanthine + Ammonia (R01676, EC 3.5.4.3). Catalysed by guanine deaminase: guaD (CCGE525_14485), guaD (CCGE525_31030).
4) Xanthine => Urate. Reaction R02103 (CCGE525_24240, CCGE525_28990, CCGE525_24235, CCGE525_28995, xdhA, xdhB, CCGE525_24230, CCGE525_29000), as in step 7 of module M00958.

[Deoxyribonucleotide biosynthesis, ADP/GDP/CDP/UDP => dATP/dGTP/dCTP/dUTP (module M00053, partly present)]
1) ADP => dADP. dADP + Thioredoxin disulfide + H2O <=> Thioredoxin + ADP (R02017, EC 1.17.4.1). Catalysed by ribonucleoside-diphosphate reductase alpha chain: CCGE525_09065.
2) dADP <=> dATP. ATP + dADP <=> ADP + dATP (R01137, EC 2.7.4.6). Catalysed by nucleoside-diphosphate kinase: CCGE525_07470.
3) New starting compound: GDP => dGDP. dGDP + Thioredoxin disulfide + H2O <=> GDP + Thioredoxin (R02019, EC 1.17.4.1). Catalysed by ribonucleoside-diphosphate reductase alpha chain: CCGE525_09065.
4) dGDP <=> dGTP. ATP + dGDP <=> ADP + dGTP (R01857, EC 2.7.4.6). Catalysed by nucleoside-diphosphate kinase: CCGE525_07470.
5) New starting compound: CDP => dCDP. dCDP + Thioredoxin disulfide + H2O <=> Thioredoxin + CDP (R02024, EC 1.17.4.1). Catalysed by ribonucleoside-diphosphate reductase alpha chain: CCGE525_09065.
6) dCDP <=> dCTP. ATP + dCDP <=> ADP + dCTP (R02326, EC 2.7.4.6). Catalysed by nucleoside-diphosphate kinase: CCGE525_07470.
7) New starting compound: UDP <=> dUDP. dUDP + Thioredoxin disulfide + H2O <=> Thioredoxin + UDP (R02018, EC 1.17.4.1). Catalysed by ribonucleoside-diphosphate reductase alpha chain: CCGE525_09065.
8) dUDP <=> dUTP. ATP + dUDP <=> ADP + dUTP (R02331, EC 2.7.4.6). Catalysed by nucleoside-diphosphate kinase: CCGE525_07470.

[Pyrimidine deoxyribonucleotide biosynthesis, UDP => dTTP (module M00938, partly present)]
1) UDP <=> dUDP. Reaction R02018 (CCGE525_09065), as in step 7 of module M00053.
2) dUDP <=> dUTP. Reaction R02331 (CCGE525_07470), as in step 8 of module M00053.
3) dUTP => dUMP. dUTP + H2O <=> dUMP + Diphosphate (R02100, EC 3.6.1.23). Catalysed by dUTP diphosphatase: CCGE525_02655.
4) dUMP => dTMP. dUMP + 5,10-Methylenetetrahydrofolate <=> Dihydrofolate + dTMP (R02101, EC 2.1.1.45). Catalysed by thymidylate synthase: CCGE525_12590.
5) dTMP => dTDP. ATP + dTMP <=> ADP + dTDP (R02094, EC 2.7.4.9). Catalysed by dTMP kinase: CCGE525_10450.
6) dTDP <=> dTTP. ATP + dTDP <=> ADP + dTTP (R02093, EC 2.7.4.6). Catalysed by nucleoside-diphosphate kinase: CCGE525_07470.

[Further reactions]
  AMP => Adenine. AMP + H2O <=> Adenine + D-Ribose 5-phosphate (R00182, EC 3.2.2.4). Catalysed by AMP nucleosidase: CCGE525_06900.
  Adenine <=> AMP. AMP + Diphosphate <=> Adenine + 5-Phospho-alpha-D-ribose 1-diphosphate (R00190, EC 2.4.2.7). Catalysed by adenine phosphoribosyltransferase: CCGE525_13925.
  Adenine => Hypoxanthine. Adenine + H2O <=> Hypoxanthine + Ammonia (R01244, EC 3.5.4.2). Catalysed by adenine deaminase: CCGE525_01200, ade (CCGE525_14300), CCGE525_30985.
  Hypoxanthine => IMP. IMP + Diphosphate <=> Hypoxanthine + 5-Phospho-alpha-D-ribose 1-diphosphate (R01132, EC 2.4.2.8). Catalysed by hypoxanthine phosphoribosyltransferase: hpt (CCGE525_19330).
  dGTP => Deoxyguanosine. dGTP + H2O <=> Deoxyguanosine + Triphosphate (R01856, EC 3.1.5.1). Catalysed by dGTPase: CCGE525_09310.
  dGMP => Deoxyguanosine. dGMP + H2O <=> Deoxyguanosine + Orthophosphate (R01968, EC 3.1.3.5, 3.1.3.89). Catalysed by 5'/3'-nucleotidase: surE; 5'-nucleotidase: CCGE525_07115; 5'-nucleotidase / UDP-sugar diphosphatase: CCGE525_17465.
  Deoxyguanosine <=> Guanine. Deoxyguanosine + Orthophosphate <=> Guanine + 2-Deoxy-D-ribose 1-phosphate (R01969, EC 2.4.2.1). Catalysed by purine-nucleoside phosphorylase: CCGE525_01520.
  Guanine => GMP. GMP + Diphosphate <=> Guanine + 5-Phospho-alpha-D-ribose 1-diphosphate (R01229, EC 2.4.2.22, 2.4.2.8). Catalysed by hypoxanthine phosphoribosyltransferase: hpt; xanthine phosphoribosyltransferase: CCGE525_09070.
  dGMP <=> dGDP. ATP + dGMP <=> ADP + dGDP (R02090, EC 2.7.4.8). Catalysed by guanylate kinase: CCGE525_07360.
  Cytosine => Uracil. Cytosine + H2O <=> Uracil + Ammonia (R00974, EC 3.5.4.1). Catalysed by cytosine/creatinine deaminase: CCGE525_16195, CCGE525_23015, CCGE525_23045.
  Uracil => UMP. UMP + Diphosphate <=> Uracil + 5-Phospho-alpha-D-ribose 1-diphosphate (R00966, EC 2.4.2.9). Catalysed by uracil phosphoribosyltransferase: CCGE525_01540.
  UMP => Uridine. UMP + H2O <=> Uridine + Orthophosphate (R00963, EC 3.1.3.5). Catalysed by 5'/3'-nucleotidase: surE; 5'-nucleotidase / UDP-sugar diphosphatase: CCGE525_17465.
  CMP => Cytidine. CMP + H2O <=> Cytidine + Orthophosphate (R00511, EC 3.1.3.5). Catalysed by 5'/3'-nucleotidase: surE; 5'-nucleotidase / UDP-sugar diphosphatase: CCGE525_17465.
  CMP <=> CDP. ATP + CMP <=> ADP + CDP (R00512, EC 2.7.4.25). Catalysed by CMP/dCMP kinase: CCGE525_00475.
  Cytidine => Uridine. Cytidine + H2O <=> Uridine + Ammonia (R01878, EC 3.5.4.5). Catalysed by cytidine deaminase: CCGE525_01515.
  dUMP => dUDP. ATP + dUMP <=> ADP + dUDP (R02098, EC 2.7.4.9). Catalysed by dTMP kinase: CCGE525_10450.
  dUMP => Deoxyuridine. dUMP + H2O <=> Deoxyuridine + Orthophosphate (R02102, EC 3.1.3.5, 3.1.3.89). Catalysed by 5'/3'-nucleotidase: surE; 5'-nucleotidase: CCGE525_07115; 5'-nucleotidase / UDP-sugar diphosphatase: CCGE525_17465.
  Deoxyuridine => dUMP. ATP + Deoxyuridine <=> ADP + dUMP (R02099, EC 2.7.1.21). Catalysed by thymidine kinase: CCGE525_14230.
  dCMP => Deoxycytidine. dCMP + H2O <=> Deoxycytidine + Orthophosphate (R01664, EC 3.1.3.5, 3.1.3.89). Catalysed by 5'/3'-nucleotidase: surE; 5'-nucleotidase: CCGE525_07115; 5'-nucleotidase / UDP-sugar diphosphatase: CCGE525_17465.
  dCMP <=> dCDP. ATP + dCMP <=> ADP + dCDP (R01665, EC 2.7.4.25). Catalysed by CMP/dCMP kinase: CCGE525_00475.
  Deoxycytidine => Deoxyuridine. Deoxycytidine + H2O <=> Deoxyuridine + Ammonia (R02485, EC 3.5.4.5). Catalysed by cytidine deaminase: CCGE525_01515.
  dCTP => dUTP. dCTP + H2O <=> dUTP + Ammonia (R02325, EC 3.5.4.13). Catalysed by dCTP deaminase: CCGE525_03715.
  dTMP => Thymidine. dTMP + H2O <=> Thymidine + Orthophosphate (R01569, EC 3.1.3.5, 3.1.3.89). Catalysed by 5'/3'-nucleotidase: surE; 5'-nucleotidase: CCGE525_07115; 5'-nucleotidase / UDP-sugar diphosphatase: CCGE525_17465.
  Thymidine => dTMP. ATP + Thymidine <=> ADP + dTMP (R01567, EC 2.7.1.21). Catalysed by thymidine kinase: CCGE525_14230.
  Thymidine <=> Thymine. Thymidine + Orthophosphate <=> Thymine + 2-Deoxy-D-ribose 1-phosphate (R01570, EC 2.4.2.4). Catalysed by thymidine phosphorylase: deoA (CCGE525_01530).
  dTTP => dTMP. dTTP + H2O <=> dTMP + Diphosphate (R11323, EC 3.6.1.9, 3.6.1.-). Catalysed by nucleoside triphosphate diphosphatase: CCGE525_09980; nucleoside triphosphate pyrophosphatase: CCGE525_00015, CCGE525_18420.
  Adenosine <=> Adenine. Adenosine + Orthophosphate <=> Adenine + alpha-D-Ribose 1-phosphate (R01561, EC 2.4.2.1). Catalysed by purine-nucleoside phosphorylase: CCGE525_01520; purine-nucleoside/S-methyl-5'-thioadenosine phosphorylase / adenosine deaminase: pgeF.
  Xanthine => Xanthosine 5'-phosphate. Xanthosine 5'-phosphate + Diphosphate <=> Xanthine + 5-Phospho-alpha-D-ribose 1-diphosphate (R02142, EC 2.4.2.22, 2.4.2.8). Catalysed by hypoxanthine phosphoribosyltransferase: hpt; xanthine phosphoribosyltransferase: CCGE525_09070.
  Xanthosine 5'-phosphate => Xanthosine. Xanthosine 5'-phosphate + H2O <=> Xanthosine + Orthophosphate (R02719, EC 3.1.3.5). Catalysed by 5'/3'-nucleotidase: surE; 5'-nucleotidase / UDP-sugar diphosphatase: CCGE525_17465.
  Xanthosine <=> Xanthine. Xanthosine + Orthophosphate <=> Xanthine + alpha-D-Ribose 1-phosphate (R02297, EC 2.4.2.1). Catalysed by purine-nucleoside phosphorylase: CCGE525_01520.
  ATP => AMP. ATP + H2O <=> AMP + Diphosphate (R00087, EC 3.6.1.9). Catalysed by nucleoside triphosphate diphosphatase: CCGE525_09980.
  GTP => GMP. GTP + H2O <=> GMP + Diphosphate (R00426, EC 3.6.1.9). Catalysed by nucleoside triphosphate diphosphatase: CCGE525_09980.
  UTP => UMP. UTP + H2O <=> UMP + Diphosphate (R00662, EC 3.6.1.9, 3.6.1.-). Catalysed by nucleoside triphosphate diphosphatase: CCGE525_09980; nucleoside triphosphate pyrophosphatase: CCGE525_00015, CCGE525_18420.
  CTP => CMP. CTP + H2O <=> CMP + Diphosphate (R00515, EC 3.6.1.9, 3.6.1.-). Catalysed by nucleoside triphosphate diphosphatase: CCGE525_09980; nucleoside triphosphate pyrophosphatase: CCGE525_00015, CCGE525_18420.
  XTP => Xanthosine 5'-phosphate. XTP + H2O <=> Xanthosine 5'-phosphate + Diphosphate (R02720, EC 3.6.1.66). Catalysed by XTP/dITP diphosphohydrolase: rdgB (CCGE525_02875).
  dIDP <=> dITP. ATP + dIDP <=> ADP + dITP (R03530, EC 2.7.4.6). Catalysed by nucleoside-diphosphate kinase: CCGE525_07470.
  dITP => 2'-Deoxyinosine 5'-phosphate. dITP + H2O <=> 2'-Deoxyinosine 5'-phosphate + Diphosphate (R03531, EC 3.6.1.66). Catalysed by XTP/dITP diphosphohydrolase: rdgB.
  2'-Deoxyinosine 5'-phosphate => Deoxyinosine. 2'-Deoxyinosine 5'-phosphate + H2O <=> Deoxyinosine + Orthophosphate (R12958, EC 3.1.3.5, 3.1.3.89). Catalysed by 5'/3'-nucleotidase: surE; 5'-nucleotidase: CCGE525_07115; 5'-nucleotidase / UDP-sugar diphosphatase: CCGE525_17465.
  Deoxyinosine <=> Hypoxanthine. Deoxyinosine + Orthophosphate <=> Hypoxanthine + 2-Deoxy-D-ribose 1-phosphate (R02748, EC 2.4.2.1). Catalysed by purine-nucleoside phosphorylase: CCGE525_01520.
  IDP <=> ITP. ATP + IDP <=> ADP + ITP (R00722, EC 2.7.4.6). Catalysed by nucleoside-diphosphate kinase: CCGE525_07470.
  dAMP <=> dADP. ATP + dAMP <=> ADP + dADP (R01547, EC 2.7.4.3). Catalysed by adenylate kinase: CCGE525_08790, CCGE525_35455.
  dAMP => Deoxyadenosine. dAMP + H2O <=> Deoxyadenosine + Orthophosphate (R02088, EC 3.1.3.5, 3.1.3.89). Catalysed by 5'/3'-nucleotidase: surE; 5'-nucleotidase: CCGE525_07115; 5'-nucleotidase / UDP-sugar diphosphatase: CCGE525_17465.
  Deoxyadenosine => Deoxyinosine. Deoxyadenosine + H2O <=> Deoxyinosine + Ammonia (R02556, EC 3.5.4.4). Catalysed by adenosine deaminase: CCGE525_01545.
  Deoxyadenosine <=> Adenine. Deoxyadenosine + Orthophosphate <=> Adenine + 2-Deoxy-D-ribose 1-phosphate (R02557, EC 2.4.2.1). Catalysed by purine-nucleoside phosphorylase: CCGE525_01520.

[Modules complete in this genome]
  Adenine ribonucleotide biosynthesis, IMP => ADP,ATP (M00049)
  Guanine ribonucleotide biosynthesis, IMP => GDP,GTP (M00050)
  Pyrimidine ribonucleotide biosynthesis, UMP => UDP/UTP,CDP/CTP (M00052)
  Guanine ribonucleotide degradation, GMP => Urate (M00959)
  Adenine ribonucleotide degradation, AMP => Urate (M00958)
